Path2Models BMID000000142230: Terpenoid backbone biosynthesis
Organism: Sinorhizobium meliloti (strain BL225C)
15 reactions and 14 genes.
The model assigns no subsystems; reactions are grouped by the KEGG pathway of their KEGG reaction, so a group may be only a fragment of its pathway. Arrows are two-way because the pipeline did not curate directions.

1. Acetyl-CoA:acetyl-CoA C-acetyltransferase, EC 2.3.1.16, 2.3.1.9
   CoA + acetoacetyl-CoA(4-) ⇌ 2 acetyl-CoA(4-)  (intracellular)
   Genes: SinmeB_0153 or SinmeB_0498 or SinmeB_1439 or SinmeB_3034 or SinmeB_6305

2. 1-Deoxy-D-xylulose-5-phosphate pyruvate-lyase (carboxylating), EC 2.2.1.7
   H(+) + pyruvate + D-glyceraldehyde 3-phosphate ⇌ CO(2) + 1-deoxy-D-xylulose 5-phosphate(2-)  (intracellular)
   Genes: SinmeB_0492

3. 1-Deoxy-D-xylulose-5-phosphate isomeroreductase, EC 1.1.1.267
   H(+) + NADPH + 1-deoxy-D-xylulose 5-phosphate(2-) ⇌ 2-C-methyl-D-erythritol 4-phosphate(2-) + NADP(+)  (intracellular)
   Genes: SinmeB_2816

4. CTP: 2-C-Methyl-D-erythritol 4-phosphate cytidylyltransferase, EC 2.7.7.60
   H(+) + diphosphate(3-) + 4-CDP-2-C-methyl-D-erythritol(2-) ⇌ H(+) + 2-C-methyl-D-erythritol 4-phosphate(2-) + CTP(3-)  (intracellular)
   Genes: SinmeB_1086

5. dimethyallyl diphosphate:NADP+ oxidoreductase, EC 1.17.1.2
   Dimethylallyl diphosphate + H2O + NADP(+) ⇌ H(+) + NADPH + 1-hydroxy-2-methyl-2-(E)-butenyl 4-diphosphate  (intracellular)
   Genes: SinmeB_0525

6. (E)-4-hydroxy-3-methylbut-2-en-1-yl-diphosphate:oxidized ferredoxin oxidoreductase (hydrating), EC 1.17.7.1
   H(+) + 2-C-methyl-D-erythritol 2,4-cyclic diphosphate(2-) + 2 reduced ferredoxin ⇌ 2 oxidized ferredoxin + H2O + 1-hydroxy-2-methyl-2-(E)-butenyl 4-diphosphate  (intracellular)
   Genes: SinmeB_3042

7. R08210, EC 1.17.1.2
   Dimethylallyl diphosphate + H2O + NAD(+) ⇌ H(+) + NADH(2-) + 1-hydroxy-2-methyl-2-(E)-butenyl 4-diphosphate  (intracellular)
   Genes: SinmeB_0525

8. isopentenyl-diphosphate:NAD(P)+ oxidoreductase, EC 1.17.1.2
   H2O + NADP(+) + Isopentenyl diphosphate ⇌ H(+) + NADPH + 1-hydroxy-2-methyl-2-(E)-butenyl 4-diphosphate  (intracellular)
   Genes: SinmeB_0525

9. isopentenyl-diphosphate:NAD+ oxidoreductase, EC 1.17.1.2
   H2O + NAD(+) + Isopentenyl diphosphate ⇌ H(+) + NADH(2-) + 1-hydroxy-2-methyl-2-(E)-butenyl 4-diphosphate  (intracellular)
   Genes: SinmeB_0525

10. ATP:4-(Cytidine 5'-diphospho)-2-C-methyl-D-erythritol 2-phosphotransferase, EC 2.7.1.148
   H(+) + 4-CDP-2-C-methyl-D-erythritol 2-phosphate + ADP ⇌ 4-CDP-2-C-methyl-D-erythritol(2-) + ATP  (intracellular)
   Genes: SinmeB_0456

11. 2-Phospho-4-(cytidine 5'-diphospho)-2-C-methyl-D-erythritol CMP-lyase (cyclizing), EC 4.6.1.12
   4-CDP-2-C-methyl-D-erythritol 2-phosphate ⇌ 2-C-methyl-D-erythritol 2,4-cyclic diphosphate(2-) + CMP  (intracellular)
   Genes: SinmeB_1086

12. GPPSYN-RXN, EC 2.5.1.1, 2.5.1.10, 2.5.1.29
   Dimethylallyl diphosphate + Isopentenyl diphosphate ⇌ Geranyl diphosphate + diphosphate(3-)  (intracellular)
   Genes: SinmeB_3039

13. Geranyl-diphosphate:isopentenyl-diphosphate geranyltrans-transferase, EC 2.5.1.1, 2.5.1.10, 2.5.1.29
   Geranyl diphosphate + Isopentenyl diphosphate ⇌ diphosphate(3-) + Farnesyl diphosphate  (intracellular)
   Genes: SinmeB_3039

14. (2E,6E)-farnesyl-diphosphate:isopentenyl-diphosphate cistransferase (adding 8 isopentenyl units), EC 2.5.1.31
   Farnesyl diphosphate + 8 Isopentenyl diphosphate ⇌ 8 diphosphate(3-) + Undecaprenyl diphosphate  (intracellular)
   Genes: SinmeB_1130

15. (2E,6E)-farnesyl-diphosphate:isopentenyl-diphosphate farnesyltranstransferase (adding 5 isopentenyl units), EC 2.5.1.90
   Farnesyl diphosphate + 5 Isopentenyl diphosphate ⇌ 5 diphosphate(3-) + all-trans-Octaprenyl diphosphate  (intracellular)
   Genes: SinmeB_0458

Genes: SinmeB_0153, SinmeB_0498, SinmeB_1439, SinmeB_3034, SinmeB_6305, SinmeB_0492, SinmeB_2816, SinmeB_1086, SinmeB_0456, SinmeB_3042, SinmeB_0525, SinmeB_3039, SinmeB_1130, SinmeB_0458